Faecimonas_gallistercoris_corn_gapFilled_adapted (ParkinsonLab/Chicken_microbiome): 1,4-dichlorobenzene degradation
Organism: an organism or community that the file does not name
3 reactions and 1 gene.

reaction | equation | compartment | EC | gene rule | PMID
rxn02141_c0: 3-oxoadipate:NAD+ oxidoreductase | H+ + NADH + Maleylacetate => NAD + 3-Oxoadipate | cytosol | 1.3.1.32 | k141_318_11083_9659 | -
rxn02142_c0: 3-oxoadipate:NADP+ oxidoreductase | H+ + NADPH + Maleylacetate => NADP + 3-Oxoadipate | cytosol | 1.3.1.32 | k141_318_11083_9659 | -
rxn16086_c0: maleylacetate reductase | H+ + NADH + 5-Methylmaleylacetate => NAD + 2-Methyl-3-oxoadipate | cytosol | 1.3.1.32 | k141_318_11083_9659 | -